One subsystem of bin17.fa_assembly.RAST.mdl (vicru93/Community-scale-metabolic-modelling-in-AD), a genome-scale metabolic model of an organism or community that the file does not name: 4 reactions and 7 genes.
The model file names no subsystems; reactions are grouped by the subsystem or pathway that their identifiers have in BiGG, VMH, KEGG or MetaCyc, so a group may be only a fragment of its pathway.

1. gamma-L-Glutamyl-L-cysteine:glycine ligase (ADP-forming), EC 6.3.2.3
   ATP + Glycine + gamma-Glutamylcysteine → ADP + Phosphate + GSH + H+  (cytosol)
   Genes: bin17.fa_assembly.RAST.CDS.699

2. glutathione gamma-glutamylaminopeptidase, EC 3.4.19.13, 2.3.2.2
   H2O + GSH → L-Glutamate + Cys-Gly  (cytosol)

3. L-Glutamate:L-cysteine gamma-ligase (ADP-forming), EC 6.3.2.2
   ATP + L-Glutamate + L-Cysteine → ADP + Phosphate + H+ + gamma-Glutamylcysteine  (cytosol)
   Genes: (bin17.fa_assembly.RAST.CDS.698 and bin17.fa_assembly.RAST.CDS.698_mRNA) or bin17.fa_assembly.RAST.CDS.699

4. L-cysteinylglycine dipeptidase, EC 3.4.11.1, 3.4.13.18, 3.4.11.2, 3.4.13.-, 3.4.11.23
   H2O + Cys-Gly ⇌ Glycine + L-Cysteine  (cytosol)
   Genes: (bin17.fa_assembly.RAST.CDS.2107_mRNA and bin17.fa_assembly.RAST.CDS.2107) or (bin17.fa_assembly.RAST.CDS.255_mRNA and bin17.fa_assembly.RAST.CDS.255)

Subsystem: Glutathione metabolism